Reactions with no subsystem in an organism or community that the file does not name (part 1 of 2)
Subsystem of model_updatedBiggDatabase (BioSystemsUM/bit-analysis), a genome-scale metabolic model of an organism or community that the file does not name. It holds 298 reactions and 58 genes.

1. clpn140 p+h2o p→h p+pa140 p+pg140 p (CLPNH140pp__cytop)
   clpn140 p Cardiolipin (tetratetradecanoyl, n-C14:0) + h2o p H2O H2O => pa140 p 1,2-ditetradecanoyl-sn-glycerol 3-phosphate + pg140 p Phosphatidylglycerol (ditetradecanoyl, n-C14:0) + h p H+  (periplasm)

2. 14.0pa140 p+76.0pa160 p+4.0pa161 p+2.0pa180 p+3.0pa181 p⇌2.0pa2 ST p (pa2_ST__cytop)
   2 pa180 p 1,2-dioctadecanoyl-sn-glycerol 3-phosphate + 14 pa140 p 1,2-ditetradecanoyl-sn-glycerol 3-phosphate + 4 pa161 p 1,2-dihexadec-9-enoyl-sn-glycerol 3-phosphate + 3 pa181 p 1,2-dioctadec-11-enoyl-sn-glycerol 3-phosphate + 76 pa160 p 1,2-dihexadecanoyl-sn-glycerol 3-phosphate <=> 2 pa2_ST_p_Membrane phosphatidate mixture  (periplasm)

3. 14.0pg140 p+76.0pg160 p+4.0pg161 p+2.0pg180 p+3.0pg181 p⇌2.0pg2 ST p (pg2_ST__cytop)
   4 pg161 p Phosphatidylglycerol (dihexadec-9-enoyl, n-C16:1) + 76 pg160 p Phosphatidylglycerol (dihexadecanoyl, n-C16:0) + 3 pg181 p Phosphatidylglycerol (dioctadec-11-enoyl, n-C18:1) + 14 pg140 p Phosphatidylglycerol (ditetradecanoyl, n-C14:0) + 2 pg180 p Phosphatidylglycerol (dioctadecanoyl, n-C18:0) <=> 2 pg2_ST_p_Membrane phosphatidylglycerol mixture  (periplasm)

4. 0.748399alatrna c+0.130805argtrna c+0.272689asntrna c+0.374015asptrna c+0.017197cystrna c+0.200228glntrna c+0.256058glutrna c+1.498961glytrna c+0.067143histrna c+0.087361iletrna c+0.206491leutrna c+0.311404lystrna c+0.104726mettrna c+0.13874phetrna c+0.256971protrna c+0.317225sertrna c+0.349831thrtrna c+0.087887trptrna c+0.040246tyrtrna c+0.284577valtrna c→0.748399trnaala c+0.130805trnaarg c+0.272689trnaasn c+0.374015trnaasp c+0.017197trnacys c+0.200228trnagln c+0.256058trnaglu c+1.498961trnagly c+0.067143trnahis c+0.087361trnaile c+0.206491trnaleu c+0.311404trnalys c+0.104726trnamet c+0.13874trnaphe c+0.256971trnapro c+0.317225trnaser c+0.349831trnathr c+0.087887trnatrp c+0.040246trnatyr c+0.284577trnaval c+peptide c (PEPTIDEsyn__cytop)
   0.017197 cystrna c L-Cysteinyl-tRNA(Cys) + 0.284577 valtrna c L-Valyl-tRNA(Val) + 0.374015 asptrna c L-Aspartyl-tRNA(Asp) + 0.130805 argtrna c L-Arginyl-tRNA(Arg) + 0.13874 phetrna c L-Phenylalanyl-tRNA(Phe) + 1.49896 glytrna c Glycyl-tRNA(Gly) + 0.200228 glntrna c L-Glutaminyl-tRNA(Gln) + 0.256058 glutrna c L-Glutamyl-tRNA(Glu) + 0.272689 asntrna c L-Asparaginyl-tRNA(Asn) + 0.256971 protrna c L-Prolyl-tRNA(Pro) + 0.748399 alatrna c L-Alanyl-tRNA(Ala) + 0.206491 leutrna c L-Leucyl-tRNA(Leu) + 0.087361 iletrna c L-Isoleucyl-tRNA(Ile) + 0.317225 sertrna c L-Seryl-tRNA(Ser) + 0.040246 tyrtrna c L-Tyrosyl-tRNA(Tyr) + 0.349831 thrtrna c L-Threonyl-tRNA(Thr) + 0.311404 lystrna c L-Lysine-tRNA (Lys) + 0.104726 mettrna c L-Methionyl-tRNA (Met) + 0.087887 trptrna c L-Tryptophanyl-tRNA(Trp) + 0.067143 histrna c L-Histidyl-tRNA(His) => 0.130805 trnaarg c TRNA(Arg) + 0.256058 trnaglu c TRNA (Glu) + 0.040246 trnatyr c TRNA(Tyr) + 0.284577 trnaval c TRNA(Val) + 0.272689 trnaasn c TRNA Asn C10H17O10PR2 + 0.311404 trnalys c TRNA(Lys) + 0.13874 trnaphe c TRNA(Phe) + 0.748399 trnaala c TRNA(Ala) + 0.067143 trnahis c TRNA(His) + 0.087361 trnaile c TRNA(Ile) + 0.374015 trnaasp c TRNA(Asp) + 0.206491 trnaleu c TRNA(Leu) + 1.49896 trnagly c TRNA(Gly) + 0.349831 trnathr c TRNA(Thr) + 0.087887 trnatrp c TRNA(Trp) + 0.017197 trnacys c TRNA(Cys) + 0.256971 trnapro c TRNA(Pro) + 0.317225 trnaser c TRNA(Ser) + peptide_c_TRNA charged with amino acids for peptide synthesis + 0.200228 trnagln c TRNA(Gln) + 0.104726 trnamet c TRNA(Met)  (cytosol)

5. ser L m+thf m⇌gly m+h2o m+mlthf m (GHMT2rm__cytop), EC 2.1.2.1
   ser L m L-Serine + thf m 5,6,7,8-Tetrahydrofolate <=> gly m Glycine + mlthf m 5,10-Methylenetetrahydrofolate + h2o m H2O H2O  (mitochondria)
   Genes: WP_012382502

6. gly m+nad m+thf m→co2 m+mlthf m+nadh m+nh4 m (GLYCLm__cytop), EC 1.8.1.4, 1.4.4.2, 2.1.2.10
   gly m Glycine + thf m 5,6,7,8-Tetrahydrofolate + nad m Nicotinamide adenine dinucleotide => mlthf m 5,10-Methylenetetrahydrofolate + nh4 m Ammonium + co2 m CO2 CO2 + nadh m Nicotinamide adenine dinucleotide - reduced  (mitochondria)

7. h m+nadh m+o2 m+2ommbl m→h2o m+nad m+2omhmbl m (OMMBLHXxm__cytop)
   2ommbl m 2-Octaprenyl-3-methyl-6-methoxy- 1,4-benzoquinol + o2 m O2 O2 + h m H+ + nadh m Nicotinamide adenine dinucleotide - reduced => h2o m H2O H2O + nad m Nicotinamide adenine dinucleotide + 2omhmbl m 2-Octaprenyl-3-methyl-5-hydroxy-6-methoxy-1,4-benzoquinol  (mitochondria)

8. 4mop m+coa m+nad m⇌co2 m+nadh m+ivcoa m (OIVD1m__cytop), EC 1.2.1.25
   4mop m 4-Methyl-2-oxopentanoate + coa m Coenzyme A + nad m Nicotinamide adenine dinucleotide <=> ivcoa m Isovaleryl-CoA + co2 m CO2 CO2 + nadh m Nicotinamide adenine dinucleotide - reduced  (mitochondria)

9. 3mop m+coa m+nad m⇌co2 m+nadh m+2mbcoa m (OIVD3m__cytop), EC 1.2.1.25
   coa m Coenzyme A + nad m Nicotinamide adenine dinucleotide + 3mop m (S)-3-Methyl-2-oxopentanoate <=> 2mbcoa m 2-Methylbutanoyl-CoA + co2 m CO2 CO2 + nadh m Nicotinamide adenine dinucleotide - reduced  (mitochondria)

10. h m+nadh m+o2 m+2oph m→h2o m+nad m+2ohph m (OPHHXxm__cytop)
   o2 m O2 O2 + 2oph m 2-Octaprenylphenol + h m H+ + nadh m Nicotinamide adenine dinucleotide - reduced => 2ohph m 2-Octaprenyl-6-hydroxyphenol + h2o m H2O H2O + nad m Nicotinamide adenine dinucleotide  (mitochondria)

11. coa m+nad m+pyr m→accoa m+co2 m+nadh m (PDHm__cytop), EC 1.2.4.1, 1.2.1.51, 1.8.1.4, 2.3.1.12
   pyr m Pyruvate + coa m Coenzyme A + nad m Nicotinamide adenine dinucleotide => accoa m Acetyl-CoA + co2 m CO2 CO2 + nadh m Nicotinamide adenine dinucleotide - reduced  (mitochondria)

12. 3mob m+coa m+nad m⇌co2 m+nadh m+ibcoa m (OIVD2m__cytop), EC 1.2.1.25
   coa m Coenzyme A + 3mob m 3-Methyl-2-oxobutanoate + nad m Nicotinamide adenine dinucleotide <=> co2 m CO2 CO2 + nadh m Nicotinamide adenine dinucleotide - reduced + ibcoa m Isobutyryl-CoA  (mitochondria)

13. akg m+coa m+nad m→co2 m+nadh m+succoa m (AKGDm__cytop), EC 2.3.1.61, 1.2.4.2, 1.2.1.52, 1.8.1.4
   coa m Coenzyme A + nad m Nicotinamide adenine dinucleotide + akg m 2-Oxoglutarate => succoa m Succinyl-CoA + co2 m CO2 CO2 + nadh m Nicotinamide adenine dinucleotide - reduced  (mitochondria)
   Genes: WP_004088818

14. coa m+gtp m+succ m⇌gdp m+pi m+succoa m (SUCOAS1m__cytop), EC 6.2.1.4
   succ m Succinate + coa m Coenzyme A + gtp m GTP C10H12N5O14P3 <=> succoa m Succinyl-CoA + pi m Phosphate + gdp m GDP C10H12N5O11P2  (mitochondria)
   Genes: WP_011098059 and WP_004087631

15. atp m+coa m+succ m⇌adp m+pi m+succoa m (SUCOASm__cytop), EC 6.2.1.5
   succ m Succinate + coa m Coenzyme A + atp m ATP C10H12N5O13P3 <=> succoa m Succinyl-CoA + adp m ADP C10H12N5O10P2 + pi m Phosphate  (mitochondria)
   Genes: WP_011098059 and WP_004087631

16. acgam c+atp c→acgam6p c+adp c+h c (ACGAMK__cytop), EC 2.7.1.59
   acgam c N-Acetyl-D-glucosamine + atp c ATP C10H12N5O13P3 => adp c ADP C10H12N5O10P2 + h c H+ + acgam6p c N-Acetyl-D-glucosamine 6-phosphate  (cytosol)

17. accoa c+gam6p c⇌acgam6p c+coa c+h c (ACGAM6PS__cytop), EC 2.3.1.4
   accoa c Acetyl-CoA + gam6p c D-Glucosamine 6-phosphate <=> h c H+ + acgam6p c N-Acetyl-D-glucosamine 6-phosphate + coa c Coenzyme A  (cytosol)

18. atp c+coa c+sucbz c→amp c+ppi c+sbzcoa c (SUCBZL__cytop), EC 6.2.1.26
   sucbz c O-Succinylbenzoate + atp c ATP C10H12N5O13P3 + coa c Coenzyme A => amp c AMP C10H12N5O7P + sbzcoa c O-Succinylbenzoyl-CoA + ppi c Diphosphate  (cytosol)

19. h c+sbzcoa c→14dhncoa c+h2o c (DHNCOAS__cytop)
   sbzcoa c O-Succinylbenzoyl-CoA + h c H+ => h2o c H2O H2O + 14dhncoa c 1,4-dihydroxy-2-napthoyl-CoA  (cytosol)

20. 14dhncoa c+h2o c→coa c+dhna c+h c (DHNCOAT__cytop)
   h2o c H2O H2O + 14dhncoa c 1,4-dihydroxy-2-napthoyl-CoA => h c H+ + dhna c 1,4-Dihydroxy-2-naphthoate + coa c Coenzyme A  (cytosol)

21. dhna c+h c+ggdp c→co2 c+ppi c+2dmmq4 c (DHNATT__cytop)
   h c H+ + ggdp c Geranylgeranyl diphosphate C20H33O7P2 + dhna c 1,4-Dihydroxy-2-naphthoate => 2dmmq4 c 2-Demethylmenaquinone4 + co2 c CO2 CO2 + ppi c Diphosphate  (cytosol)

22. amet c+2dmmq4 c→ahcys c+h c+mqn4 c (AMMQT4_2__cytop)
   2dmmq4 c 2-Demethylmenaquinone4 + amet c S-Adenosyl-L-methionine => ahcys c S-Adenosyl-L-homocysteine + h c H+ + mqn4 c Menaquinone4  (cytosol)

23. ahcys c+h2o c⇌adn c+hcys L c (AHCi__cytop), EC 3.3.1.1
   ahcys c S-Adenosyl-L-homocysteine + h2o c H2O H2O <=> hcys L c L-Homocysteine + adn c Adenosine  (cytosol)
   Genes: WP_004087921

24. gthox c+h c+nadph c→2.0gthrd c+nadp c (GTHOr__cytop), EC 1.8.1.7
   h c H+ + nadph c Nicotinamide adenine dinucleotide phosphate - reduced + gthox c Oxidized glutathione => nadp c Nicotinamide adenine dinucleotide phosphate + 2 gthrd c Reduced glutathione  (cytosol)
   Genes: WP_004572888

25. 2.0gthrd c+scys L c→cys L c+gthox c+h c+so3 c (SCYSSL__cytop)
   2 gthrd c Reduced glutathione + scys L c S-Sulfo-L-cysteine => h c H+ + gthox c Oxidized glutathione + cys L c L-Cysteine + so3 c Sulfite  (cytosol)

26. cys L c+h2o c→h2s c+nh4 c+pyr c (CYSDS_copy1__cytop), EC 4.4.1.8, 4.4.1.1, 4.4.1.28
   cys L c L-Cysteine + h2o c H2O H2O => pyr c Pyruvate + h2s c Hydrogen sulfide + nh4 c Ammonium  (cytosol)

27. h2s c+2.0o2 c→2.0h c+so4 c (H2SO__cytop)
   h2s c Hydrogen sulfide + 2 o2 c O2 O2 => 2 h c H+ + so4 c Sulfate  (cytosol)

28. 2.0h c+mlthf c+nadh c→5mthf c+nad c (MTHFR2__cytop), EC 1.5.1.20
   2 h c H+ + nadh c Nicotinamide adenine dinucleotide - reduced + mlthf c 5,10-Methylenetetrahydrofolate => nad c Nicotinamide adenine dinucleotide + 5mthf c 5-Methyltetrahydrofolate  (cytosol)

29. 2oph c+2.0atp c+3.0h2o c+nad c→2ohph c+2.0adp c+3.0h c+nadh c+2.0pi c (OPHHX3__cytop)
   nad c Nicotinamide adenine dinucleotide + 2oph c 2-Octaprenylphenol + 2 atp c ATP C10H12N5O13P3 + 3 h2o c H2O H2O => 2 pi c Phosphate + 2 adp c ADP C10H12N5O10P2 + 3 h c H+ + nadh c Nicotinamide adenine dinucleotide - reduced + 2ohph c 2-Octaprenyl-6-hydroxyphenol  (cytosol)

30. h c+nadph c+ddcpdp c⇌nadp c+doldp12 c (DDPDPRD__cytop)
   h c H+ + nadph c Nicotinamide adenine dinucleotide phosphate - reduced + ddcpdp c Dodecaprenyldiphosphate <=> nadp c Nicotinamide adenine dinucleotide phosphate + doldp12 c Dolichol(12subunits)diphosphate  (cytosol)

31. h2o c+doldp12 c→h c+pi c+dolp12 c (DOLDPP12__cytop)
   doldp12 c Dolichol(12subunits)diphosphate + h2o c H2O H2O => pi c Phosphate + h c H+ + dolp12 c Dolichol(12subunits)phosphate  (cytosol)

32. gdpmann c+dolp12 c→gdp c+dol12manp c (DOL12PMT__cytop)
   gdpmann c GDP-D-mannose + dolp12 c Dolichol(12subunits)phosphate => dol12manp c Dolichylphosphate(12subunits)D-mannose + gdp c GDP C10H12N5O11P2  (cytosol)
   Genes: WP_004089198

33. 2.0h c+2.0o2s c⇌h2o2 c+o2 c (SPODM__cytop), EC 1.15.1.1
   2 h c H+ + 2 o2s c Superoxide anion => h2o2 c Hydrogen peroxide + o2 c O2 O2  (cytosol)
   Genes: WP_011097984 or WP_004090474 Closed in the default model.

34. 2.0gthrd c+h2o2 c→gthox c+2.0h2o c (GTHPi__cytop), EC 1.11.1.9
   h2o2 c Hydrogen peroxide + 2 gthrd c Reduced glutathione => gthox c Oxidized glutathione + 2 h2o c H2O H2O  (cytosol)
   Genes: WP_011097823 or WP_004091017

35. gthox c+trdrd c⇌2.0gthrd c+trdox c (TRDR4__cytop)
   gthox c Oxidized glutathione + trdrd c Reduced thioredoxin <=> trdox c Oxidized thioredoxin + 2 gthrd c Reduced glutathione  (cytosol)
   Genes: WP_004087331

36. h c+nadph c+trdox c→nadp c+trdrd c (TRDR__cytop), EC 1.6.4.5, 1.8.1.9
   h c H+ + nadph c Nicotinamide adenine dinucleotide phosphate - reduced + trdox c Oxidized thioredoxin => nadp c Nicotinamide adenine dinucleotide phosphate + trdrd c Reduced thioredoxin  (cytosol)
   Genes: (WP_004572888 and WP_004087331) or WP_004572888

37. nadp c+dhcrm pf 18 0 24 0 c→h c+nadph c+crm pf 18 1 24 0 c (DHCRD1pf_18_0_24_0__cytop)
   nadp c Nicotinamide adenine dinucleotide phosphate + dhcrm pf 18 0 24 0 c N-(tetracosanoyl)-sphinganine => h c H+ + nadph c Nicotinamide adenine dinucleotide phosphate - reduced + crm pf 18 1 24 0 c N-(tetracosanoyl)-sphing-4-enine  (cytosol)

38. udpg c+crm pf 18 1 24 0 c→h c+udp c+gluside 18 1 24 0 c (UGCG_18_1_24_0__cytop)
   crm pf 18 1 24 0 c N-(tetracosanoyl)-sphing-4-enine + udpg c UDPglucose => h c H+ + udp c UDP C9H11N2O12P2 + gluside 18 1 24 0 c N-(tetracosanoyl)-1- -glucosyl-sphing-4-enine  (cytosol)
   Genes: WP_004089198

39. dhap c+h c+nadh c→glyc3p c+nad c (G3PD1ir__cytop), EC 1.1.1.94, 1.1.1.8
   h c H+ + nadh c Nicotinamide adenine dinucleotide - reduced + dhap c Dihydroxyacetone phosphate => glyc3p c Glycerol 3-phosphate + nad c Nicotinamide adenine dinucleotide  (cytosol)
   Genes: WP_004090550

40. nad c+pdx5p c→h c+nadh c+pydx5p c (PDX5PO2__cytop)
   nad c Nicotinamide adenine dinucleotide + pdx5p c Pyridoxine 5'-phosphate => pydx5p c Pyridoxal 5'-phosphate + h c H+ + nadh c Nicotinamide adenine dinucleotide - reduced  (cytosol)

41. 4.0h c+uppg3 c→4.0co2 c+cpppg3 c (UPPDC1__cytop), EC 4.1.1.37
   4 h c H+ + uppg3 c Uroporphyrinogen III => 4 co2 c CO2 CO2 + cpppg3 c Coproporphyrinogen III  (cytosol)

42. 2.0arg L c+h c+3.0nadph c+3.5o2 c→2.0citr L c+3.0h2o c+3.0nadp c+2.0no c (NOS_1__cytop)
   h c H+ + 3 nadph c Nicotinamide adenine dinucleotide phosphate - reduced + 2 arg L c L-Arginine + 3.5 o2 c O2 O2 => 3 nadp c Nicotinamide adenine dinucleotide phosphate + 2 citr L c L-Citrulline + 2 no c Nitric oxide + 3 h2o c H2O H2O  (cytosol)

43. h c+nadph c+pydx c⇌nadp c+pydxn c (PYDXOR__cytop), EC 1.1.1.65
   h c H+ + nadph c Nicotinamide adenine dinucleotide phosphate - reduced + pydx c Pyridoxal <=> nadp c Nicotinamide adenine dinucleotide phosphate + pydxn c Pyridoxine  (cytosol)

44. nadp c+dhcrm pf 18 0 18 0 c→h c+nadph c+crm pf 18 1 18 0 c (DHCRD1pf_18_0_18_0__cytop)
   nadp c Nicotinamide adenine dinucleotide phosphate + dhcrm pf 18 0 18 0 c N-(octadecanoyl)-sphinganine => h c H+ + nadph c Nicotinamide adenine dinucleotide phosphate - reduced + crm pf 18 1 18 0 c N-(octadecanoyl)-sphing-4-enine  (cytosol)

45. udpg c+crm pf 18 1 18 0 c→h c+udp c+gluside 18 0 18 1 c (UGCG_18_1_18_0__cytop)
   udpg c UDPglucose + crm pf 18 1 18 0 c N-(octadecanoyl)-sphing-4-enine => h c H+ + gluside 18 0 18 1 c N-(-9Z-octadecanoyl)-1- -glucosyl-sphing-4-enine + udp c UDP C9H11N2O12P2  (cytosol)
   Genes: WP_004089198

46. co2 c+h2o c⇌h c+hco3 c (HCO3E__cytop), EC 4.2.1.1
   co2 c CO2 CO2 + h2o c H2O H2O <=> h c H+ + hco3 c Bicarbonate  (cytosol)

47. h c+ncam c+prpp c→nmn c+ppi c (NMNS__cytop), EC 2.4.2.12
   ncam c Nicotinamide + h c H+ + prpp c 5-Phospho-alpha-D-ribose 1-diphosphate => nmn c NMN C11H14N2O8P + ppi c Diphosphate  (cytosol)

48. h2o c+nmn c→nh4 c+nicrnt c (NMNDA__cytop), EC 3.5.1.42
   nmn c NMN C11H14N2O8P + h2o c H2O H2O => nicrnt c Nicotinate D-ribonucleotide + nh4 c Ammonium  (cytosol)

49. atp c+glu L c+nh4 c→adp c+gln L c+h c+pi c (GLNS__cytop), EC 6.3.1.2
   glu L c L-Glutamate + atp c ATP C10H12N5O13P3 + nh4 c Ammonium => pi c Phosphate + adp c ADP C10H12N5O10P2 + h c H+ + gln L c L-Glutamine  (cytosol)
   Genes: WP_011097930

50. f6p c+gln L c→gam6p c+glu L c (GF6PTA__cytop), EC 2.6.1.16
   f6p c D-Fructose 6-phosphate + gln L c L-Glutamine => gam6p c D-Glucosamine 6-phosphate + glu L c L-Glutamate  (cytosol)
   Genes: WP_011097633

51. akg c+orn c⇌glu L c+glu5sa c (ORNTA__cytop), EC 2.6.1.13
   akg c 2-Oxoglutarate + orn c Ornithine <=> glu L c L-Glutamate + glu5sa c L-Glutamate 5-semialdehyde  (cytosol)
   Genes: WP_172632645 or WP_004084369

52. glu5sa c→1pyr5c c+h c+h2o c (G5SADs__cytop)
   glu5sa c L-Glutamate 5-semialdehyde => h c H+ + 1pyr5c c 1-Pyrroline-5-carboxylate + h2o c H2O H2O  (cytosol)

53. h c+nadh c+1pipdn2c c→nad c+Lpipecol c (1PPDCRp_1__cytop)
   h c H+ + nadh c Nicotinamide adenine dinucleotide - reduced + 1pipdn2c c Delta1-Piperideine-2-carboxylate => Lpipecol c L-pipecolic acid; piperidine-2-carboxylic acid + nad c Nicotinamide adenine dinucleotide  (cytosol)

54. h2o c+imp c+nad c→h c+nadh c+xmp c (IMPD__cytop), EC 1.1.1.205
   imp c IMP C10H11N4O8P + nad c Nicotinamide adenine dinucleotide + h2o c H2O H2O => h c H+ + nadh c Nicotinamide adenine dinucleotide - reduced + xmp c Xanthosine 5'-phosphate  (cytosol)
   Genes: WP_011097971

55. 2.0h c+2.0nadph c+6pthp c→2.0nadp c+thbpt c (SPR__cytop), EC 1.1.1.153
   2 h c H+ + 2 nadph c Nicotinamide adenine dinucleotide phosphate - reduced + 6pthp c 6-Pyruvoyl-5,6,7,8-tetrahydropterin => 2 nadp c Nicotinamide adenine dinucleotide phosphate + thbpt c Tetrahydrobiopterin  (cytosol)

56. h c+nadph c+udcpdp c⇌nadp c+doldp11 c (UDPDPRD__cytop)
   h c H+ + nadph c Nicotinamide adenine dinucleotide phosphate - reduced + udcpdp c Undecaprenyl diphosphate <=> doldp11 c Dolichol(11subunits)diphosphate + nadp c Nicotinamide adenine dinucleotide phosphate  (cytosol)

57. h2o c+doldp11 c→h c+pi c+dolp11 c (DOLDPP11__cytop)
   doldp11 c Dolichol(11subunits)diphosphate + h2o c H2O H2O => pi c Phosphate + h c H+ + dolp11 c Dolichol(11subunits)phosphate  (cytosol)

58. gdpmann c+dolp11 c→gdp c+dol11manp c (DOL11PMT__cytop)
   dolp11 c Dolichol(11subunits)phosphate + gdpmann c GDP-D-mannose => gdp c GDP C10H12N5O11P2 + dol11manp c Dolichylphosphate(11subunits)D-mannose  (cytosol)
   Genes: WP_004089198

59. h c+ser L c→co2 c+etha c (SERDC__cytop)
   h c H+ + ser L c L-Serine => co2 c CO2 CO2 + etha c Ethanolamine  (cytosol)

60. 2.0h c+mlthf c+nadph c→5mthf c+nadp c (MTHFR3__cytop), EC 1.5.1.20
   2 h c H+ + nadph c Nicotinamide adenine dinucleotide phosphate - reduced + mlthf c 5,10-Methylenetetrahydrofolate => nadp c Nicotinamide adenine dinucleotide phosphate + 5mthf c 5-Methyltetrahydrofolate  (cytosol)

61. h2o c+nadp c→nad c+pi c (NADPPPS__cytop), EC 3.1.3.2, 3.1.3.1
   nadp c Nicotinamide adenine dinucleotide phosphate + h2o c H2O H2O => pi c Phosphate + nad c Nicotinamide adenine dinucleotide  (cytosol)

62. 2omph c+2.0atp c+3.0h2o c+nad c→2ombzl c+2.0adp c+3.0h c+nadh c+2.0pi c (OMPHHX3__cytop)
   2omph c 2-Octaprenyl-6-methoxyphenol + nad c Nicotinamide adenine dinucleotide + 2 atp c ATP C10H12N5O13P3 + 3 h2o c H2O H2O => 2 pi c Phosphate + 2 adp c ADP C10H12N5O10P2 + 2ombzl c 2-Octaprenyl-6-methoxy-1,4-benzoquinol + 3 h c H+ + nadh c Nicotinamide adenine dinucleotide - reduced  (cytosol)

63. g3p c+nad c+pi c⇌13dpg c+h c+nadh c (GAPD__cytop), EC 1.2.1.59, 1.2.1.12
   pi c Phosphate + g3p c Glyceraldehyde 3-phosphate + nad c Nicotinamide adenine dinucleotide <=> 13dpg c 3-Phospho-D-glyceroyl phosphate + h c H+ + nadh c Nicotinamide adenine dinucleotide - reduced  (cytosol)
   Genes: WP_011098139

64. 3pg c+atp c⇌13dpg c+adp c (PGK__cytop), EC 2.7.2.3
   3pg c 3-Phospho-D-glycerate + atp c ATP C10H12N5O13P3 <=> 13dpg c 3-Phospho-D-glyceroyl phosphate + adp c ADP C10H12N5O10P2  (cytosol)
   Genes: WP_172632656

65. 3dhsk c+h c+nadph c⇌nadp c+skm c (SHK3Dr__cytop), EC 1.1.1.282, 1.1.1.25
   3dhsk c 3-Dehydroshikimate + h c H+ + nadph c Nicotinamide adenine dinucleotide phosphate - reduced <=> nadp c Nicotinamide adenine dinucleotide phosphate + skm c Shikimate  (cytosol)

66. nadp c+dhcrm pf 18 0 16 0 c→h c+nadph c+crm pf 18 1 16 0 c (DHCRD1pf_18_0_16_0__cytop)
   nadp c Nicotinamide adenine dinucleotide phosphate + dhcrm pf 18 0 16 0 c N-(hexadecanoyl)-sphinganine(dihydroceramide) => crm pf 18 1 16 0 c N-(hexadecanoyl)-sphing-4-enine + h c H+ + nadph c Nicotinamide adenine dinucleotide phosphate - reduced  (cytosol)

67. udpg c+crm pf 18 1 16 0 c→h c+udp c+gluside 18 1 16 0 c (UGCG_18_1_16_0__cytop)
   crm pf 18 1 16 0 c N-(hexadecanoyl)-sphing-4-enine + udpg c UDPglucose => h c H+ + gluside 18 1 16 0 c N-(hexadecanoyl)-1- -glucosyl-sphing-4-enine + udp c UDP C9H11N2O12P2  (cytosol)
   Genes: WP_004089198

68. 3sala c+akg c+h c⇌glu L c+3snpyr c (3SALATAi__cytop), EC 2.6.1.1
   akg c 2-Oxoglutarate + h c H+ + 3sala c 3-Sulfino-L-alanine <=> 3snpyr c 3-Sulfinopyruvate + glu L c L-Glutamate  (cytosol)
   Genes: WP_011097682

69. akg c+asp L c⇌glu L c+oaa c (ASPTA__cytop), EC 2.6.1.1
   akg c 2-Oxoglutarate + asp L c L-Aspartate <=> glu L c L-Glutamate + oaa c Oxaloacetate  (cytosol)
   Genes: WP_011097682

70. akg c+tyr L c⇌34hpp c+glu L c (TYRTA__cytop), EC 2.6.1.57, 2.6.1.5, 2.6.1.1, 2.6.1.9
   akg c 2-Oxoglutarate + tyr L c L-Tyrosine <=> glu L c L-Glutamate + 34hpp c 3-(4-Hydroxyphenyl)pyruvate  (cytosol)
   Genes: WP_011097682

71. akg c+5aptn c⇌glu L c+oxptn c (APTNAT__cytop), EC 2.6.1.48
   akg c 2-Oxoglutarate + 5aptn c 5-Aminopentanoate <=> glu L c L-Glutamate + oxptn c 5-Oxopentanoate  (cytosol)

72. akg c+Lcyst c⇌glu L c+3spyr c (LCYSTAT__cytop), EC 2.6.1.1
   akg c 2-Oxoglutarate + Lcyst c L-Cysteate <=> glu L c L-Glutamate + 3spyr c 3-Sulfopyruvate  (cytosol)
   Genes: WP_011097682

73. akg c+trp L c⇌glu L c+indpyr c (TRPTA__cytop), EC 2.6.1.27
   akg c 2-Oxoglutarate + trp L c L-Tryptophan <=> indpyr c Indolepyruvate C11H8NO3 + glu L c L-Glutamate  (cytosol)
   Genes: WP_011097682

74. akg c+ala L c⇌glu L c+pyr c (ALATA_L__cytop), EC 2.6.1.2
   akg c 2-Oxoglutarate + ala L c L-Alanine <=> glu L c L-Glutamate + pyr c Pyruvate  (cytosol)

75. akg c+asn L c⇌glu L c+aksuc c (ASNTA__cytop)
   akg c 2-Oxoglutarate + asn L c L-Asparagine <=> glu L c L-Glutamate + aksuc c Alpha-ketosuccinamate  (cytosol)
   Genes: WP_011097682

76. glu L c+2kmb c→akg c+met L c (UNK3__cytop), EC 2.6.1.57, 2.6.1.5
   glu L c L-Glutamate + 2kmb c 2-keto-4-methylthiobutyrate => akg c 2-Oxoglutarate + met L c L-Methionine  (cytosol)
   Genes: WP_011097682

77. akg c+e4hglu c→glu L c+4h2oglt c (EHGLAT__cytop), EC 2.6.1.23
   akg c 2-Oxoglutarate + e4hglu c L erythro 4 Hydroxyglutamate C5H8NO5 => glu L c L-Glutamate + 4h2oglt c 4 Hydroxy 2 oxoglutarate C5H4O6  (cytosol)
   Genes: WP_011097682

78. akg c+phe L c⇌glu L c+phpyr c (PHETA1__cytop), EC 2.6.1.57, 2.6.1.5, 2.6.1.1, 2.6.1.9
   akg c 2-Oxoglutarate + phe L c L-Phenylalanine <=> phpyr c Phenylpyruvate + glu L c L-Glutamate  (cytosol)
   Genes: WP_011097682

79. akg c+h c+ichor c→2sephchc c+co2 c (SEPHCHCS__cytop), EC 2.2.1.9
   akg c 2-Oxoglutarate + h c H+ + ichor c Isochorismate => 2sephchc c 2-succinyl-5-enolpyruvyl-6-hydroxy-3-cyclohexene-1-carboxylate + co2 c CO2 CO2  (cytosol)

80. 2sephchc c→2shchc c+pyr c (SHCHCS3__cytop), EC 4.2.99.20
   2sephchc c 2-succinyl-5-enolpyruvyl-6-hydroxy-3-cyclohexene-1-carboxylate => 2shchc c 2-Succinyl-6-hydroxy-2,4-cyclohexadiene-1-carboxylate + pyr c Pyruvate  (cytosol)

81. 2shchc c→h2o c+sucbz c (SUCBZS__cytop), EC 4.2.1.113
   2shchc c 2-Succinyl-6-hydroxy-2,4-cyclohexadiene-1-carboxylate => sucbz c O-Succinylbenzoate + h2o c H2O H2O  (cytosol)

82. 2dh3dgal6p c⇌g3p c+pyr c (DDPGALA__cytop), EC 4.1.2.55, 4.1.2.21
   2dh3dgal6p c 2-Dehydro-3-deoxy-D-galactonate 6-phosphate <=> g3p c Glyceraldehyde 3-phosphate + pyr c Pyruvate  (cytosol)

83. g3p c→mthgxl c+pi c (MGSA2__cytop)
   g3p c Glyceraldehyde 3-phosphate => mthgxl c Methylglyoxal + pi c Phosphate  (cytosol)

84. h2o c+mthgxl c→h c+lac D c (GLYOX3__cytop), EC 4.2.1.130
   mthgxl c Methylglyoxal + h2o c H2O H2O => h c H+ + lac D c D-Lactate  (cytosol)

85. adp c+h c+pep c→atp c+pyr c (PYK__cytop), EC 2.7.1.40
   adp c ADP C10H12N5O10P2 + h c H+ + pep c Phosphoenolpyruvate => pyr c Pyruvate + atp c ATP C10H12N5O13P3  (cytosol)
   Genes: WP_011098147

86. h c+lald D c+nadh c⇌12ppd R c+nad c (LCARR__cytop), EC 1.1.1.77
   h c H+ + nadh c Nicotinamide adenine dinucleotide - reduced + lald D c D-Lactaldehyde <=> nad c Nicotinamide adenine dinucleotide + 12ppd R c (R)-Propane-1,2-diol  (cytosol)

87. gcald c+h2o c+nad c→glyclt c+2.0h c+nadh c (GCALDD__cytop), EC 1.2.1.21
   gcald c Glycolaldehyde + nad c Nicotinamide adenine dinucleotide + h2o c H2O H2O => 2 h c H+ + nadh c Nicotinamide adenine dinucleotide - reduced + glyclt c Glycolate C2H3O3  (cytosol)

88. h2o c+nad c→adprib c+h c+ncam c (NADN__cytop), EC 3.2.2.6, 3.2.2.5
   nad c Nicotinamide adenine dinucleotide + h2o c H2O H2O => ncam c Nicotinamide + h c H+ + adprib c ADPribose C15H21N5O14P2  (cytosol)

89. adprib c+h2o c→amp c+2.0h c+r5p c (ADPRDP__cytop), EC 3.6.1.13
   adprib c ADPribose C15H21N5O14P2 + h2o c H2O H2O => amp c AMP C10H12N5O7P + r5p c Alpha-D-Ribose 5-phosphate + 2 h c H+  (cytosol)

90. r5p c⇌ru5p D c (RPI__cytop), EC 5.3.1.6
   r5p c Alpha-D-Ribose 5-phosphate <=> ru5p D c D-Ribulose 5-phosphate  (cytosol)
   Genes: WP_011098371

91. ru5p D c⇌xu5p D c (RPE__cytop), EC 5.1.3.1
   ru5p D c D-Ribulose 5-phosphate <=> xu5p D c D-Xylulose 5-phosphate  (cytosol)
   Genes: WP_172632659

92. r5p c+xu5p D c⇌g3p c+s7p c (TKT1__cytop), EC 2.2.1.1
   r5p c Alpha-D-Ribose 5-phosphate + xu5p D c D-Xylulose 5-phosphate <=> g3p c Glyceraldehyde 3-phosphate + s7p c Sedoheptulose 7-phosphate  (cytosol)
   Genes: WP_004089792

93. dhap c⇌g3p c (TPI__cytop), EC 5.3.1.1
   dhap c Dihydroxyacetone phosphate <=> g3p c Glyceraldehyde 3-phosphate  (cytosol)
   Genes: WP_004572866

94. g3p c+s7p c⇌e4p c+f6p c (TALA__cytop), EC 2.2.1.2
   g3p c Glyceraldehyde 3-phosphate + s7p c Sedoheptulose 7-phosphate <=> f6p c D-Fructose 6-phosphate + e4p c D-Erythrose 4-phosphate  (cytosol)

95. e4p c+h2o c+pep c→2dda7p c+pi c (DDPA__cytop), EC 2.5.1.54
   pep c Phosphoenolpyruvate + h2o c H2O H2O + e4p c D-Erythrose 4-phosphate => pi c Phosphate + 2dda7p c 2-Dehydro-3-deoxy-D-arabino-heptonate 7-phosphate  (cytosol)

96. 2dda7p c→3dhq c+pi c (DHQS__cytop), EC 4.2.3.4
   2dda7p c 2-Dehydro-3-deoxy-D-arabino-heptonate 7-phosphate => pi c Phosphate + 3dhq c 3-Dehydroquinate  (cytosol)

97. 3dhq c→3dhsk c+h2o c (DHQTi__cytop), EC 4.2.1.10
   3dhq c 3-Dehydroquinate => 3dhsk c 3-Dehydroshikimate + h2o c H2O H2O  (cytosol)

98. oxur c+pi c→cbp c+oxam c (OXAMTC__cytop), EC 2.1.3.5
   pi c Phosphate + oxur c Oxalureate => oxam c Oxamate + cbp c Carbamoyl phosphate  (cytosol)

99. asp L c+cbp c→cbasp c+h c+pi c (ASPCT__cytop), EC 2.1.3.2
   asp L c L-Aspartate + cbp c Carbamoyl phosphate => pi c Phosphate + h c H+ + cbasp c N-Carbamoyl-L-aspartate  (cytosol)
   Genes: WP_011098159

100. e4p c+xu5p D c⇌f6p c+g3p c (TKT2__cytop), EC 2.2.1.1
   xu5p D c D-Xylulose 5-phosphate + e4p c D-Erythrose 4-phosphate <=> g3p c Glyceraldehyde 3-phosphate + f6p c D-Fructose 6-phosphate  (cytosol)
   Genes: WP_004089792

101. g6p c⇌f6p c (PGI__cytop), EC 5.3.1.9
   g6p c D-Glucose 6-phosphate <=> f6p c D-Fructose 6-phosphate  (cytosol)
   Genes: WP_011098118

102. g6p B c⇌f6p c (G6PI3__cytop), EC 5.3.1.9
   g6p B c Beta D glucose 6 phosphate C6H11O9P <=> f6p c D-Fructose 6-phosphate  (cytosol)
   Genes: WP_011098118

103. fdp c⇌dhap c+g3p c (FBA__cytop), EC 4.1.2.13
   fdp c D-Fructose 1,6-bisphosphate <=> g3p c Glyceraldehyde 3-phosphate + dhap c Dihydroxyacetone phosphate  (cytosol)
   Genes: WP_004090406

104. dhap c→mthgxl c+pi c (MGSA__cytop), EC 4.2.3.3
   dhap c Dihydroxyacetone phosphate => mthgxl c Methylglyoxal + pi c Phosphate  (cytosol)

105. 3.0h2o c+2.0nad c+dkmpp c→for c+4.0h c+2.0nadh c+pi c+2kmb c (DKMPPD3__cytop)
   dkmpp c 2,3-diketo-5-methylthio-1-phosphopentane + 2 nad c Nicotinamide adenine dinucleotide + 3 h2o c H2O H2O => pi c Phosphate + for c Formate + 4 h c H+ + 2 nadh c Nicotinamide adenine dinucleotide - reduced + 2kmb c 2-keto-4-methylthiobutyrate  (cytosol)

106. tyr L c+2kmb c→34hpp c+met L c (UNK4__cytop)
   tyr L c L-Tyrosine + 2kmb c 2-keto-4-methylthiobutyrate => met L c L-Methionine + 34hpp c 3-(4-Hydroxyphenyl)pyruvate  (cytosol)
   Genes: WP_011097682

107. atp c+h2o c+met L c→amet c+pi c+ppi c (METAT__cytop), EC 2.5.1.6
   met L c L-Methionine + atp c ATP C10H12N5O13P3 + h2o c H2O H2O => pi c Phosphate + ppi c Diphosphate + amet c S-Adenosyl-L-methionine  (cytosol)
   Genes: WP_010892935

108. trp L c+2kmb c→met L c+indpyr c (UNK6__cytop)
   trp L c L-Tryptophan + 2kmb c 2-keto-4-methylthiobutyrate => indpyr c Indolepyruvate C11H8NO3 + met L c L-Methionine  (cytosol)
   Genes: WP_011097682

109. his L c+2kmb c→met L c+impyr c (UNK7__cytop)
   his L c L-Histidine + 2kmb c 2-keto-4-methylthiobutyrate => met L c L-Methionine + impyr c Imidazolepyruvate  (cytosol)
   Genes: WP_011097682

110. phe L c+2kmb c→met L c+phpyr c (UNK5_1__cytop)
   phe L c L-Phenylalanine + 2kmb c 2-keto-4-methylthiobutyrate => phpyr c Phenylpyruvate + met L c L-Methionine  (cytosol)
   Genes: WP_011097682

111. 2.0nad c+guln L c→fruur c+2.0nadh c (GULNLR__cytop), EC 1.1.1.380
   guln L c L-gulonate + 2 nad c Nicotinamide adenine dinucleotide => 2 nadh c Nicotinamide adenine dinucleotide - reduced + fruur c D-Fructuronate  (cytosol)

112. 2ommbl c+2.0atp c+3.0h2o c+nad c→2omhmbl c+2.0adp c+3.0h c+nadh c+2.0pi c (OMMBLHX3__cytop)
   2ommbl c 2-Octaprenyl-3-methyl-6-methoxy- 1,4-benzoquinol + nad c Nicotinamide adenine dinucleotide + 2 atp c ATP C10H12N5O13P3 + 3 h2o c H2O H2O => 2 pi c Phosphate + 2 adp c ADP C10H12N5O10P2 + 3 h c H+ + nadh c Nicotinamide adenine dinucleotide - reduced + 2omhmbl c 2-Octaprenyl-3-methyl-5-hydroxy-6-methoxy-1,4-benzoquinol  (cytosol)

113. grxrd c+udp c→dudp c+grxox c+h2o c (RNDR4b__cytop)
   grxrd c Glutaredoxin (reduced) + udp c UDP C9H11N2O12P2 => dudp c DUDP C9H11N2O11P2 + grxox c Glutaredoxin (oxidized) + h2o c H2O H2O  (cytosol)

114. atp c+dudp c⇌adp c+dutp c (NDPK6__cytop), EC 2.7.4.6
   dudp c DUDP C9H11N2O11P2 + atp c ATP C10H12N5O13P3 <=> adp c ADP C10H12N5O10P2 + dutp c DUTP C9H11N2O14P3  (cytosol)
   Genes: WP_004089711

115. atp c+udp c⇌adp c+utp c (NDPK2__cytop), EC 2.7.4.6
   udp c UDP C9H11N2O12P2 + atp c ATP C10H12N5O13P3 <=> utp c UTP C9H11N2O15P3 + adp c ADP C10H12N5O10P2  (cytosol)
   Genes: WP_004089711

116. trdrd c+udp c→dudp c+h2o c+trdox c (RNDR4__cytop), EC 1.17.4.1
   udp c UDP C9H11N2O12P2 + trdrd c Reduced thioredoxin => dudp c DUDP C9H11N2O11P2 + trdox c Oxidized thioredoxin + h2o c H2O H2O  (cytosol)

117. udp c+plrxrd c→dudp c+h2o c+plrxox c (RNDR4c__cytop)
   plrxrd c Plasmoredoxin,reduced + udp c UDP C9H11N2O12P2 => dudp c DUDP C9H11N2O11P2 + plrxox c Plasmoredoxin,oxidized + h2o c H2O H2O  (cytosol)

118. trdrd c+plrxox c→trdox c+plrxrd c (PLRXR2__cytop)
   plrxox c Plasmoredoxin,oxidized + trdrd c Reduced thioredoxin => plrxrd c Plasmoredoxin,reduced + trdox c Oxidized thioredoxin  (cytosol)

119. cdp c+plrxrd c→dcdp c+h2o c+plrxox c (RNDR3c__cytop)
   plrxrd c Plasmoredoxin,reduced + cdp c CDP C9H12N3O11P2 => dcdp c DCDP C9H12N3O10P2 + plrxox c Plasmoredoxin,oxidized + h2o c H2O H2O  (cytosol)

120. atp c+dcdp c⇌adp c+dctp c (NDPK7__cytop), EC 2.7.4.6
   dcdp c DCDP C9H12N3O10P2 + atp c ATP C10H12N5O13P3 <=> adp c ADP C10H12N5O10P2 + dctp c DCTP C9H12N3O13P3  (cytosol)
   Genes: WP_004089711

121. h2o2 c+plrxrd c→2.0h2o c+plrxox c (PLRX__cytop)
   plrxrd c Plasmoredoxin,reduced + h2o2 c Hydrogen peroxide => plrxox c Plasmoredoxin,oxidized + 2 h2o c H2O H2O  (cytosol)
   Genes: WP_004091017

122. gdp c+plrxrd c→dgdp c+h2o c+plrxox c (RNDR2c__cytop)
   plrxrd c Plasmoredoxin,reduced + gdp c GDP C10H12N5O11P2 => dgdp c DGDP C10H12N5O10P2 + plrxox c Plasmoredoxin,oxidized + h2o c H2O H2O  (cytosol)

123. atp c+dgmp c⇌adp c+dgdp c (DGK1__cytop), EC 2.7.4.8, 2.7.4.12, 2.7.4.13
   dgmp c DGMP C10H12N5O7P + atp c ATP C10H12N5O13P3 <=> adp c ADP C10H12N5O10P2 + dgdp c DGDP C10H12N5O10P2  (cytosol)
   Genes: WP_004089638

124. atp c+dgdp c⇌adp c+dgtp c (NDPK5__cytop), EC 2.7.4.6
   dgdp c DGDP C10H12N5O10P2 + atp c ATP C10H12N5O13P3 <=> adp c ADP C10H12N5O10P2 + dgtp c DGTP C10H12N5O13P3  (cytosol)
   Genes: WP_004089711

125. adp c+plrxrd c→dadp c+h2o c+plrxox c (RNDR1c__cytop)
   plrxrd c Plasmoredoxin,reduced + adp c ADP C10H12N5O10P2 => plrxox c Plasmoredoxin,oxidized + dadp c DADP C10H12N5O9P2 + h2o c H2O H2O  (cytosol)

126. atp c+dadp c⇌adp c+datp c (NDPK8__cytop), EC 2.7.4.6
   dadp c DADP C10H12N5O9P2 + atp c ATP C10H12N5O13P3 <=> adp c ADP C10H12N5O10P2 + datp c DATP C10H12N5O12P3  (cytosol)
   Genes: WP_004089711

127. atp c+damp c⇌adp c+dadp c (DADK__cytop), EC 2.7.4.3, 2.7.4.11, 2.7.4.13
   damp c DAMP C10H12N5O6P + atp c ATP C10H12N5O13P3 <=> adp c ADP C10H12N5O10P2 + dadp c DADP C10H12N5O9P2  (cytosol)
   Genes: WP_004089324

128. nadph c+selcys c→ala L c+nadp c+seln c (SELCYSLY3__cytop)
   nadph c Nicotinamide adenine dinucleotide phosphate - reduced + selcys c Selenocysteine => nadp c Nicotinamide adenine dinucleotide phosphate + seln c Selenide + ala L c L-Alanine  (cytosol)

129. atp c+gln L c+h2o c+xmp c→amp c+glu L c+gmp c+2.0h c+ppi c (GMPS2__cytop), EC 6.3.5.2
   atp c ATP C10H12N5O13P3 + h2o c H2O H2O + xmp c Xanthosine 5'-phosphate + gln L c L-Glutamine => amp c AMP C10H12N5O7P + 2 h c H+ + gmp c GMP C10H12N5O8P + glu L c L-Glutamate + ppi c Diphosphate  (cytosol)
   Genes: WP_011097918

130. atp c+gmp c⇌adp c+gdp c (GK1__cytop), EC 2.7.4.8
   gmp c GMP C10H12N5O8P + atp c ATP C10H12N5O13P3 <=> adp c ADP C10H12N5O10P2 + gdp c GDP C10H12N5O11P2  (cytosol)
   Genes: WP_004089638

131. asp L c+atp c+gln L c+h2o c→amp c+asn L c+glu L c+h c+ppi c (ASNS1__cytop), EC 6.3.5.4
   asp L c L-Aspartate + atp c ATP C10H12N5O13P3 + h2o c H2O H2O + gln L c L-Glutamine => amp c AMP C10H12N5O7P + h c H+ + glu L c L-Glutamate + asn L c L-Asparagine + ppi c Diphosphate  (cytosol)
   Genes: WP_004089991

132. asn L c→h2o c+Asn X Ser Thr c (PS_asn__L_c__cytop)
   asn L c L-Asparagine => Asn X Ser Thr c Asn X Ser FSLASH Thr l + h2o c H2O H2O  (cytosol)

133. h2o c+o2 c+pydam c⇌h2o2 c+nh4 c+pydx c (PYDXO_1__cytop), EC 1.4.3.5
   pydam c Pyridoxamine + h2o c H2O H2O + o2 c O2 O2 <=> h2o2 c Hydrogen peroxide + pydx c Pyridoxal + nh4 c Ammonium  (cytosol)

134. grxrd c+h2o2 c→grxox c+2.0h2o c (GRX__cytop)
   h2o2 c Hydrogen peroxide + grxrd c Glutaredoxin (reduced) => grxox c Glutaredoxin (oxidized) + 2 h2o c H2O H2O  (cytosol)
   Genes: WP_004091017

135. h2o2 c+trdrd c→2.0h2o c+trdox c (THIORDXi__cytop), EC 1.11.1.16, 1.11.1.15
   h2o2 c Hydrogen peroxide + trdrd c Reduced thioredoxin => trdox c Oxidized thioredoxin + 2 h2o c H2O H2O  (cytosol)
   Genes: (WP_004091017 and WP_004087331) or WP_004091017 or WP_004087331

136. h2o c+nmn c→h c+ncam c+r5p c (NMNN__cytop), EC 3.2.2.14
   nmn c NMN C11H14N2O8P + h2o c H2O H2O => ncam c Nicotinamide + r5p c Alpha-D-Ribose 5-phosphate + h c H+  (cytosol)

137. udpg c+crm pf 18 1 18 0 c→h c+udp c+gluside 18 1 18 0 c (UGCG_18_1_18_0_9z__cytop)
   udpg c UDPglucose + crm pf 18 1 18 0 c N-(octadecanoyl)-sphing-4-enine => h c H+ + gluside 18 1 18 0 c N-(octadecanoyl)-1- -glucosyl-sphing-4-enine + udp c UDP C9H11N2O12P2  (cytosol)
   Genes: WP_004089198

138. h2o c+pydx5p c→pi c+pydx c (PYDXPP__cytop), EC 3.1.3.74
   pydx5p c Pyridoxal 5'-phosphate + h2o c H2O H2O => pi c Phosphate + pydx c Pyridoxal  (cytosol)

139. gdp c+trdrd c→dgdp c+h2o c+trdox c (RNDR2__cytop), EC 1.17.4.1
   gdp c GDP C10H12N5O11P2 + trdrd c Reduced thioredoxin => trdox c Oxidized thioredoxin + dgdp c DGDP C10H12N5O10P2 + h2o c H2O H2O  (cytosol)

140. adp c+trdrd c→dadp c+h2o c+trdox c (RNDR1__cytop), EC 1.17.4.1
   adp c ADP C10H12N5O10P2 + trdrd c Reduced thioredoxin => trdox c Oxidized thioredoxin + dadp c DADP C10H12N5O9P2 + h2o c H2O H2O  (cytosol)

141. cdp c+trdrd c→dcdp c+h2o c+trdox c (RNDR3__cytop), EC 1.17.4.1
   cdp c CDP C9H12N3O11P2 + trdrd c Reduced thioredoxin => dcdp c DCDP C9H12N3O10P2 + trdox c Oxidized thioredoxin + h2o c H2O H2O  (cytosol)

142. atp c+cys L c+dxyl5p c+tyr L c→4mpetz c+ala L c+amp c+co2 c+h c+h2o c+ppi c+4hba c (THZPSN__cytop)
   tyr L c L-Tyrosine + dxyl5p c 1-deoxy-D-xylulose 5-phosphate + atp c ATP C10H12N5O13P3 + cys L c L-Cysteine => amp c AMP C10H12N5O7P + h c H+ + co2 c CO2 CO2 + ppi c Diphosphate + 4hba c 4-Hydroxy-benzyl alcohol + 4mpetz c 4-Methyl-5-(2-phosphoethyl)-thiazole + ala L c L-Alanine + h2o c H2O H2O  (cytosol)

143. clpn161 p+h2o p→h p+pa161 p+pg161 p (CLPNH161pp__cytop)
   h2o p H2O H2O + clpn161 p Cardiolipin (tetrahexadec-9-enoyl, n-C16:1) => pg161 p Phosphatidylglycerol (dihexadec-9-enoyl, n-C16:1) + pa161 p 1,2-dihexadec-9-enoyl-sn-glycerol 3-phosphate + h p H+  (periplasm)

144. chor c⇌ichor c (ICHORS__cytop), EC 5.4.4.2
   chor c Chorismate <=> ichor c Isochorismate  (cytosol)

145. dhap h⇌g3p h (TPIh__cytop), EC 5.3.1.1
   dhap h Dihydroxyacetone phosphate <=> g3p h Glyceraldehyde 3-phosphate  (chloroplast)
   Genes: WP_004572866

146. g3p h→pi h+mthgxl h (MGSA2c__cytop)
   g3p h Glyceraldehyde 3-phosphate => pi h Phosphate + mthgxl h Methylglyoxal  (chloroplast)

147. clpn180 p+h2o p→h p+pa180 p+pg180 p (CLPNH180pp__cytop)
   clpn180 p Cardiolipin (tetraoctadecanoyl, n-C18:0) + h2o p H2O H2O => pa180 p 1,2-dioctadecanoyl-sn-glycerol 3-phosphate + h p H+ + pg180 p Phosphatidylglycerol (dioctadecanoyl, n-C18:0)  (periplasm)

148. acmum6p c+h2o c→acgam6p c+lac D c (ACM6PH__cytop), EC 4.2.1.126
   h2o c H2O H2O + acmum6p c N-acetylmuramate 6-phosphate => lac D c D-Lactate + acgam6p c N-Acetyl-D-glucosamine 6-phosphate  (cytosol)

149. chor c→4hbz c+pyr c (CHRPL__cytop), EC 4.1.3.40
   chor c Chorismate => 4hbz c 4-Hydroxybenzoate + pyr c Pyruvate  (cytosol)

150. h2o c+pyam5p c→pi c+pydam c (HYPOE__cytop), EC 3.1.3.74
   pyam5p c Pyridoxamine 5'-phosphate + h2o c H2O H2O => pi c Phosphate + pydam c Pyridoxamine  (cytosol)

151. atp c+dtdp c⇌adp c+dttp c (NDPK4__cytop), EC 2.7.4.6
   dtdp c DTDP C10H13N2O11P2 + atp c ATP C10H12N5O13P3 <=> adp c ADP C10H12N5O10P2 + dttp c DTTP C10H13N2O14P3  (cytosol)
   Genes: WP_004089711

152. dhpmp c+h2o c→dhnpt c+pi c (DNMPPA__cytop)
   h2o c H2O H2O + dhpmp c Dihydroneopterin monophosphate => pi c Phosphate + dhnpt c Dihydroneopterin  (cytosol)

153. 2.0arbtn fe3 c+rbflvrd c→2.0arbtn c+2.0fe2 c+2.0h c+ribflv c (ARBTNR3__cytop)
   rbflvrd c Reduced riboflavin + 2 arbtn fe3 c Aerobactin => 2 h c H+ + ribflv c Riboflavin C17H20N4O6 + 2 arbtn c Aerobactin minus Fe3 + 2 fe2 c Fe2+ mitochondria  (cytosol)

154. fe2 c+ppp9 c→2.0h c+pheme c (FCLT__cytop), EC 4.99.1.1
   ppp9 c Protoporphyrin + fe2 c Fe2+ mitochondria => pheme c Protoheme C34H30FeN4O4 + 2 h c H+  (cytosol)